One subsystem of Path2Models BMID000000142470, a genome-scale metabolic model of Oscillatoria nigro-viridis PCC 7112: 3 reactions and 2 genes.
The model assigns no subsystems; reactions are grouped by the KEGG pathway of their KEGG reaction, so a group may be only a fragment of its pathway. Arrows are two-way because the pipeline did not curate directions.

reaction | equation | compartment | EC | gene rule | PMID
L-Valine:2-oxoglutarate aminotransferase | 3-methyl-2-oxobutanoate + L-glutamate <-> L-valine zwitterion + 2-oxoglutarate | intracellular | 2.6.1.42, 2.6.1.6 | Osc7112_3912 or Osc7112_3568 | -
L-Isoleucine:2-oxoglutarate aminotransferase | 2-oxoglutarate + L-isoleucine zwitterion <-> (S)-3-methyl-2-oxovalerate + L-glutamate | intracellular | 2.6.1.42, 2.6.1.67 | Osc7112_3912 | -
L-Leucine:2-oxoglutarate aminotransferase | 4-methyl-2-oxopentanoate + L-glutamate <-> L-leucine zwitterion + 2-oxoglutarate | intracellular | 2.6.1.42, 2.6.1.6, 2.6.1.67 | Osc7112_3912 | -

Subsystem: Glucosinolate biosynthesis